AGORA2 Enterococcus faecalis TUSoD Ef11: Thiamine metabolism
Organism: Enterococcus faecalis TUSoD Ef11
11 reactions and 20 genes.

1. tRNA uracil 4-sulfurtransferase (THII)
   Adenylyl-[ThiS protein] + S-sulfanylcysteine-[IscS protein] + NADPH ⇌ AMP + HS-[IscS protein] + NADP+ + Thiocarboxy-[ThiS protein]  (cytosol)
   Genes: 553209.3.644_15.peg

2. thiazole phosphate synthesis (THZPSN)
   ATP + L-cysteine + 1-deoxy-D-xylulose 5-phosphate + L-tyrosine → 4-Hydroxy-benzyl alcohol + 4-Methyl-5-(2-phosphoethyl)-thiazole + L-alanine + AMP + CO2 + H2O + H+ + Diphosphate  (cytosol)
   Genes: unknown genes and (HMPREF0347_RS14545 or HMPREF0347_RS12915 or WP_002356959.1 or WP_002364432.1 or WP_002356958.1) and unknown gene

3. thiamine-phosphate diphosphorylase (TMPPP), EC 2.5.1.3
   2-Methyl-4-amino-5-hydroxymethylpyrimidine diphosphate + 4-Methyl-5-(2-phosphoethyl)-thiazole + H+ → Diphosphate + Thiamin monophosphate  (cytosol)
   Genes: HMPREF0347_RS11950

4. thiamine-phosphate kinase (TMPK), EC 2.7.4.16
   ATP + Thiamin monophosphate → ADP + Thiamine diphosphate  (cytosol)
   Genes: HMPREF0347_RS10610 or WP_002355777.1

5. Thiamine-phosphate diphosphorylase (TMPPP_1)
   2-Methyl-4-amino-5-hydroxymethylpyrimidine diphosphate + 4-Methyl-5-[2-(phosphonooxy)ethyl]-1,3-thiazole-2-carboxylate + 2 H+ ⇌ CO2 + Diphosphate + Thiamin monophosphate  (cytosol)
   Genes: 553209.3.2575_5.peg

6. Thiamin Pyrophosphokinase (Ec 2.7.6.2) (TMDPK)
   ATP + Thiamin → AMP + H+ + Thiamine diphosphate  (cytosol)
   Genes: HMPREF0347_RS18020

7. thiamine kinase (TMK), EC 2.7.1.89
   ATP + Thiamin → ADP + H+ + Thiamin monophosphate  (cytosol)
   Genes: WP_002388285.1

8. thiaminase (TMN), EC 3.5.99.2
   H2O + Thiamin → 4-Amino-5-hydroxymethyl-2-methylpyrimidine + 4-Methyl-5-(2-hydroxyethyl)-thiazole + H+  (cytosol)
   Genes: HMPREF0347_RS11995 or (HMPREF0347_RS20035 or HMPREF0347_RS20110 or WP_002379080.1)

9. hydroxymethylpyrimidine kinase (ATP) (HMPK1), EC 2.7.1.49
   4-Amino-5-hydroxymethyl-2-methylpyrimidine + ATP → 4-Amino-2-methyl-5-phosphomethylpyrimidine + ADP + H+  (cytosol)
   Genes: HMPREF0347_RS11955

10. phosphomethylpyrimidine kinase (PMPK), EC 2.7.4.7
   4-Amino-2-methyl-5-phosphomethylpyrimidine + ATP → 2-Methyl-4-amino-5-hydroxymethylpyrimidine diphosphate + ADP  (cytosol)
   Genes: 553209.3.2574_18.peg

11. hydroxyethylthiazole kinase (HETZK), EC 2.7.1.50
   4-Methyl-5-(2-hydroxyethyl)-thiazole + ATP → 4-Methyl-5-(2-phosphoethyl)-thiazole + ADP + H+  (cytosol)
   Genes: WP_002365073.1 or HMPREF0347_RS11945

Genes: WP_002365073.1, HMPREF0347_RS11945, HMPREF0347_RS11955, 553209.3.2574_18.peg, 553209.3.644_15.peg, HMPREF0347_RS14545, HMPREF0347_RS12915, WP_002356959.1, WP_002364432.1, WP_002356958.1, HMPREF0347_RS18020, WP_002388285.1, HMPREF0347_RS11995, HMPREF0347_RS20035, HMPREF0347_RS20110, WP_002379080.1, HMPREF0347_RS10610, WP_002355777.1, HMPREF0347_RS11950, 553209.3.2575_5.peg